Biosynthesis of siderophore group nonribosomal peptides - Enterobacter sp. JBIWA008
KEGG pathway env01053
Organism: Enterobacter sp. JBIWA008 (Prokaryotes > Bacteria > Enterobacteria > Enterobacter)
The steps and any description are KEGG's general ones. This genome's genes are matched to them by orthology.
Only part of this genome's gene assignments is listed here.
Class: Metabolism > Metabolism of terpenoids and polyketides

Reactions
- Chorismate <=> Isochorismate (R01717, EC 5.4.4.2). Catalysed by menaquinone-specific isochorismate synthase: menF (KGP24_15915).
